Gut microbiome atlas model msp_0570: Histidine metabolism
Organism: Bifidobacterium dentium (metagenomic species pangenome msp_0570)
12 reactions.
The model file names no subsystems; reactions are grouped by the subsystem or pathway that their identifiers have in BiGG, VMH, KEGG or MetaCyc, so a group may be only a fragment of its pathway.

1. 1-(5-Phospho-D-ribosyl)-ATP:pyrophosphate phosphoribosyl-transferase (rxn00789), EC 2.4.2.17
   ATP + PRPP → PPi + Phosphoribosyl-ATP  (cytosol)

2. Phosphoribosyl-ATP pyrophosphohydrolase (rxn02834), EC 3.6.1.31
   H2O + Phosphoribosyl-ATP → PPi + Phosphoribosyl-AMP  (cytosol)

3. 1-(5-phospho-D-ribosyl)-AMP 1,6-hydrolase (rxn02835), EC 3.5.4.19
   H2O + Phosphoribosyl-AMP ⇌ phosphoribosylformiminoaicar-phosphate  (cytosol)

4. N-(5'-Phospho-D-ribosylformimino)-5-amino-1- (rxn03175), EC 5.3.1.16
   phosphoribosylformiminoaicar-phosphate ⇌ phosphoribulosylformimino-AICAR-phosphate  (cytosol)

5. Imidazole-glycerol-3-phosphate synthase (rxn03135), EC 2.4.2.-, 4.1.3.-, 4.3.2.10
   L-Glutamine + phosphoribulosylformimino-AICAR-phosphate → L-Glutamate + H+ + D-erythro-imidazol-glycerol-phosphate + AICAR  (cytosol)

6. 5-Amino-2-oxopentanoate:2-oxoglutarate aminotransferase (rxn02320), EC 2.6.1.9
   2-Oxoglutarate + L-histidinol-phosphate ⇌ L-Glutamate + imidazole acetol-phosphate  (cytosol)

7. D-erythro-1-(Imidazol-4-yl)glycerol 3-phosphate hydro-lyase (rxn02473), EC 4.2.1.19
   D-erythro-imidazol-glycerol-phosphate → H2O + imidazole acetol-phosphate  (cytosol)

8. Nalpha-(beta-alanyl)-L-histidine hydrolase (rxn00865), EC 3.4.13.3, 3.4.13.20
   H2O + Carnosine ⇌ beta-Alanine + L-Histidine  (cytosol)

9. beta-Alanyl-N(pai)-methyl-L-histidine hydrolase (rxn02353), EC 3.4.13.5, 3.4.13.20
   H2O + Anserine ⇌ beta-Alanine + 1-Methylhistidine  (cytosol)

10. 4-imidazolone-5-propanoate amidohydrolase (rxn01642), EC 3.5.2.7
   H2O + 4-Imidazolone-5-propanoate → N-Formimino-L-glutamate  (cytosol)

11. L-Histidinol-phosphate phosphohydrolase (rxn02160), EC 3.1.3.15
   H2O + L-histidinol-phosphate → Phosphate + H+ + L-Histidinol  (cytosol)

12. Imidazole acetaldehyde:NAD+ oxidoreductase (rxn02853), EC 1.2.1.3
   H2O + NAD + Imidazole acetaldehyde → NADH + 2 H+ + 4-Imidazoleacetate  (cytosol)